# Selenocompound metabolism - Pseudomonas sp. AN-1
KEGG pathway psao00450
Organism: Pseudomonas sp. AN-1 (Prokaryotes > Bacteria > other Gammaproteobacteria > Pseudomonas)
The steps and any description are KEGG's general ones. This genome's genes are matched to them by orthology.
Only part of this genome's gene assignments is listed here.
Class: Metabolism > Metabolism of other amino acids

## Reactions
- Hydrogen selenide => Selenophosphoric acid. ATP + Hydrogen selenide + H2O <=> AMP + Selenophosphoric acid + Orthophosphate (R03595, EC 2.7.9.3). Catalysed by selenide, water dikinase: selD (SK095_01940).
- L-Seryl-tRNA(Sec) + Selenophosphoric acid => L-Selenocysteinyl-tRNA(Sec). L-Seryl-tRNA(Sec) + Selenophosphoric acid <=> L-Selenocysteinyl-tRNA(Sec) + Orthophosphate (R08219, EC 2.9.1.1). Catalysed by L-seryl-tRNA(Ser) seleniumtransferase: selA (SK095_19140).
- Selenate => Adenylyl selenate. ATP + Selenate <=> Diphosphate + Adenylyl selenate (R04929, EC 2.7.7.4). Catalysed by bifunctional enzyme CysN/CysC: cysN (SK095_03115), cysN (SK095_19475); sulfate adenylyltransferase subunit 2: cysD (SK095_03110), cysD (SK095_19470).
- L-Selenocysteine => L-Selenocystathionine. O-Phosphorylhomoserine + L-Selenocysteine <=> L-Selenocystathionine + Orthophosphate (R04944, EC 2.5.1.48). Catalysed by cystathionine gamma-synthase: SK095_06350.
- Selenohomocysteine => L-Selenomethionine. Selenohomocysteine + 5-Methyltetrahydropteroyltri-L-glutamate <=> L-Selenomethionine + Tetrahydropteroyltri-L-glutamate (R09365, EC 2.1.1.13, 2.1.1.14). Catalysed by 5-methyltetrahydrofolate--homocysteine methyltransferase: metH (SK095_04460); 5-methyltetrahydropteroyltriglutamate--homocysteine methyltransferase: metE (SK095_20815).
- L-Selenomethionine => Selenomethionyl-tRNA(Met). ATP + L-Selenomethionine + tRNA(Met) <=> AMP + Diphosphate + Selenomethionyl-tRNA(Met) (R04773, EC 6.1.1.10). Catalysed by methionyl-tRNA synthetase: metG (SK095_21020).
- L-Selenocysteine => L-Selenocystathionine. O-Succinyl-L-homoserine + L-Selenocysteine <=> L-Selenocystathionine + Succinate (R04946, EC 2.5.1.48). Catalysed by cystathionine gamma-synthase: SK095_06350.
- Selenite => Hydrogen selenide. Hydrogen selenide + 3 NADP+ + 3 H2O <=> Selenite + 3 NADPH + 5 H+ (R03596, EC 1.8.1.9). Catalysed by thioredoxin reductase (NADPH): trxB (SK095_07725).
- Methylselenic acid => Methaneselenol. 2 NADPH + 2 H+ + Methylselenic acid <=> 2 NADP+ + 2 H2O + Methaneselenol (R09372, EC 1.8.1.9). Catalysed by thioredoxin reductase (NADPH): trxB.
